O-Antigen Building Blocks Biosynthesis (SMP0501849)

Organism: Escherichia coli IAI1
Category: Metabolite Pathway / Metabolic
Propagated by homology from SMP0002101

Summary:
Lipopolysaccharide (LPS) is a major component of outer membrane which is consisted of lipid A-core (oligosaccharide) on both inner and outer region and O-antigen (known as distal repeating unit with four sugars: N-acetylglucosamine, glucose, rhamnose and galactose). O-antigen is part of three domains of LPS, which is attached to lipid A-core; however, O-antigen and lipid A-core are synthesized separately. In this pathway, synthesis of three of O-antigen sugars is demonstrated. UDP-α-D-galactose is converted to UDP-D-Galacto-1,4-furanose by facilitation of UDP-galactopyranose mutase. dTTP glucose-1-phosphate is derivatized to dTDP-rhamnose. Fructose-6-phosphate gains an amino group, incorporates an acetate moiety and then acquires a nucleoside diphosphate resulting in UDP-N-acetyl-D-glucosamine.

References:
PMID 8576037, PMID 11448178, PMID 11573090, PMID 7517391, PMID 9097040, PMID 9278503, PMID 7559340, PMID 7517390, PMID 6395859, PMID 18334534, PMID 7686882, PMID 8244950, PMID 16738553, PMID 8407787, PMID 8083170